Escherichia_coli_O157:H7_str._Sakai_Metacyc (JunGeng/Microbiota-D3): L-arabinose degradation I
Organism: Escherichia coli O157:H7 str. Sakai
3 reactions and 4 genes.

reaction | equation | compartment | EC | gene rule | PMID
L-arabinose isomerase | L-Arabinose ⇌ L-ribulose | system | 5.3.1.4 | araA | -
ribulokinase | ATP + L-ribulose → ADP + L-ribulose 5-phosphate + H+ | system | 2.7.1.16 | araB | -
L-ribulose-5-phosphate 4-epimerase | L-ribulose 5-phosphate ⇌ D-xylulose 5-phosphate | system | 5.1.3.4 | araD or ulaF | -

Genes: araB, araA, araD, ulaF